One subsystem of KBase model GCF_000020485.1, a genome-scale metabolic model of Halothermothrix orenii H 168: 12 reactions and 4 genes.
The model file names no subsystems; reactions are grouped by the subsystem or pathway that their identifiers have in BiGG, VMH, KEGG or MetaCyc, so a group may be only a fragment of its pathway.

1. L-Tyrosine:2-oxoglutarate aminotransferase, EC 2.6.1.1, 2.6.1.5, 2.6.1.57
   2-Oxoglutarate + L-Tyrosine <-> L-Glutamate + p-hydroxyphenylpyruvate  (cytosol)
   Genes: (HORE_RS08075 and HORE_RS05710) or (HORE_RS01040 and HORE_RS01075)
   KEGG R00734

2. chorismate pyruvate-lyase (4-hydroxybenzoate-forming), EC 4.1.3.40
   Chorismate -> Pyruvate + 4-Hydroxybenzoate  (cytosol)
   KEGG R01302

3. all-trans-octaprenyl-diphosphate:4-hydroxybenzoate 3-octaprenyltransferase, EC 2.5.1.-, 2.5.1.39
   4-Hydroxybenzoate + Farnesylfarnesylgeraniol -> PPi + H+ + 3-Octaprenyl-4-hydroxybenzoate  (cytosol)
   KEGG R05615

4. 3-octaprenyl-4-hydroxybenzoate carboxy-lyase, EC 4.1.1.-
   H+ + 3-Octaprenyl-4-hydroxybenzoate -> CO2 + 2-Octaprenylphenol  (cytosol)
   KEGG R04986

5. Chorismate hydroxymutase, EC 5.4.4.2, 5.4.99.6
   Chorismate -> Isochorismate  (cytosol)
   KEGG R01717

6. S-adenosyl-L-methionine:3-(all-trans-octaprenyl)benzene-1,2-diol 2-O-methyltransferase, EC 2.1.1.222
   S-Adenosyl-L-methionine + 2-Octaprenyl-6-hydroxyphenol -> S-Adenosyl-homocysteine + H+ + 2-Octaprenyl-6-methoxyphenol  (cytosol)
   KEGG R04988

7. (1R,6R)-6-hydroxy-2-succinylcyclohexa-2,4-diene-1-carboxylate hydrolyase (2-succinylbenzoate-forming), EC 4.2.1.113
   SHCHC -> H2O + Succinylbenzoate  (cytosol)
   KEGG R04031

8. O-Succinylbenzoate:CoA ligase (AMP-forming), EC 6.2.1.26
   ATP + CoA + Succinylbenzoate -> PPi + AMP + H+ + Succinylbenzoyl-CoA  (cytosol)
   KEGG R04030

9. O-Succinylbenzoyl-CoA 1,4-dihydroxy-2-naphthoate-lyase, EC 4.1.3.36
   Succinylbenzoyl-CoA -> CoA + 1-4-Dihydroxy-2-naphthoate  (cytosol)
   KEGG R04150

10. rxn03397_c0, EC 2.1.1.201
   S-Adenosyl-L-methionine + 2-Octaprenyl-6-methoxy-1,4-benzoquinone -> S-Adenosyl-homocysteine + H+ + 2-Octaprenyl-3-methyl-6-methoxy-1,4-benzoquinone  (cytosol)
   KEGG R04990

11. 2-Octaprenyl-3-methyl-6-methoxy-1,4-benzoquinone ,NADPH2:oxygen oxidoreductase, EC 1.14.13.-
   NADPH + O2 + H+ + 2-Octaprenyl-3-methyl-6-methoxy-1,4-benzoquinone -> H2O + NADP + 2-Octaprenyl-3-methyl-5-hydroxy-6-methoxy-1,4-benzoquinone  (cytosol)
   KEGG R06146

12. 3-demethylubiquinone-9 3-o-methyltransferase, EC 2.1.1.64
   S-Adenosyl-L-methionine + 2-Octaprenyl-3-methyl-5-hydroxy-6-methoxy-1,4-benzoquinone -> S-Adenosyl-homocysteine + H+ + Ubiquinone-8  (cytosol)
   KEGG R05614

Genes: HORE_RS08075, HORE_RS05710, HORE_RS01040, HORE_RS01075

Subsystem: Ubiquinone and other terpenoid-quinone biosynthesis